Cardiolipin Biosynthesis CL(i-13:0/i-20:0/a-17:0/a-17:0) (SMP0059560, PW060499)

Organism: Homo sapiens
Category: Disease

Summary:
Cardiolipin (CL) is an important component of the inner mitochondrial membrane where it constitutes about 20% of the total lipid composition. It is essential for the optimal function of numerous enzymes that are involved in mitochondrial energy metabolism. (Wikipedia) Cardiolipin biosynthesis occurs mainly in the mitochondria, but there also exists an alternative synthesis route for CDP-diacylglycerol that takes place in the endoplasmic reticulum. This second route may supplement this pathway. All membrane-localized enzymes are coloured dark green in the image. First, dihydroxyacetone phosphate (or glycerone phosphate) from glycolysis is used by the cytosolic enzyme glycerol-3-phosphate dehydrogenase [NAD(+)] to synthesize sn-glycerol 3-phosphate. Second, the mitochondrial outer membrane enzyme glycerol-3-phosphate acyltransferase esterifies an acyl-group to the sn-1 position of sn-glycerol 3-phosphate to form 1-acyl-sn-glycerol 3-phosphate (lysophosphatidic acid or LPA). Third, the enzyme 1-acyl-sn-glycerol-3-phosphate acyltransferase converts LPA into phosphatidic acid (PA or 1,2-diacyl-sn-glycerol 3-phosphate) by esterifying an acyl-group to the sn-2 position of the glycerol backbone. PA is then transferred to the inner mitochondrial membrane to continue cardiolipin synthesis. Fourth, magnesium-dependent phosphatidate cytidylyltransferase catalyzes the conversion of PA into CDP-diacylglycerol. Fifth, CDP-diacylglycerol--glycerol-3-phosphate 3-phosphatidyltransferase synthesizes phosphatidylglycerophosphate (PGP). Sixth, phosphatidylglycerophosphatase and protein-tyrosine phosphatase dephosphorylates PGP to form phosphatidylglycerol (PG). Last, cardiolipin synthase catalyzes the synthesis of cardiolipin by transferring a phosphatidyl group from a second CDP-diacylglycerol to PG. It requires a divalent metal cation cofactor. Newly synthesized cardiolipins undergo remodeling, a process carried out by the enzyme tafazzin. A mutated tafazzin gene disrupts this post-synthetic remodeling and causes Barth syndrome (BTHS), an X-linked human disease (PMID: 16973164). BTHS patients seem to lack acyl specificity and consequently, many potential cardiolipin species can exist (PMID: 16226238).

Proteins:
Phosphatidate cytidylyltransferase 2 (CDS2, O95674); Cardiolipin synthase (CRLS1, Q9UJA2); CDP-diacylglycerol--glycerol-3-phosphate 3-phosphatidyltransferase, mitochondrial (PGS1, Q32NB8); Glycerol-3-phosphate acyltransferase 1, mitochondrial (GPAM, Q9HCL2); Glycerol-3-phosphate dehydrogenase [NAD(+)], cytoplasmic (GPD1, P21695); Phosphatidylglycerophosphatase and protein-tyrosine phosphatase 1 (PTPMT1, Q8WUK0); 1-acyl-sn-glycerol-3-phosphate acyltransferase epsilon (AGPAT5, Q9NUQ2)

Metabolites:
CDP-DG(a-17:0/a-17:0); CDP-DG(i-13:0/i-20:0); CL(i-13:0/i-20:0/a-17:0/a-17:0); Coenzyme A; Cytidine monophosphate; Cytidine triphosphate; Dihydroxyacetone phosphate; Glycerol 3-phosphate; Hydrogen Ion; Isoeicosanoyl-CoA; Isotridecanoyl-CoA; LPA(i-13:0/0:0); NAD; NADH; PA(i-13:0/i-20:0); PG(i-13:0/i-20:0); PGP(i-13:0/i-20:0); Phosphate; Pyrophosphate; Water

Reactions:
1. NADH + Dihydroxyacetone phosphate + Hydrogen Ion => NAD + Glycerol 3-phosphate; catalyst: Glycerol-3-phosphate dehydrogenase [NAD(+)], cytoplasmic (GPD1)
2. Isotridecanoyl-CoA + Glycerol 3-phosphate => Coenzyme A + LPA(i-13:0/0:0); catalyst: Glycerol-3-phosphate acyltransferase 1, mitochondrial (GPAM)
3. LPA(i-13:0/0:0) + Isoeicosanoyl-CoA => Coenzyme A + PA(i-13:0/i-20:0); catalyst: 1-acyl-sn-glycerol-3-phosphate acyltransferase epsilon (AGPAT5)
4. Cytidine triphosphate + PA(i-13:0/i-20:0) => CDP-DG(i-13:0/i-20:0) + Pyrophosphate; catalyst: Phosphatidate cytidylyltransferase 2 (CDS2); EC 2.7.7.41
5. CDP-DG(i-13:0/i-20:0) + Glycerol 3-phosphate => Cytidine monophosphate + PGP(i-13:0/i-20:0); catalyst: CDP-diacylglycerol--glycerol-3-phosphate 3-phosphatidyltransferase, mitochondrial (PGS1); EC 2.7.8.5
6. Water + PGP(i-13:0/i-20:0) => PG(i-13:0/i-20:0) + Phosphate; catalyst: Phosphatidylglycerophosphatase and protein-tyrosine phosphatase 1 (PTPMT1)
7. PG(i-13:0/i-20:0) + CDP-DG(a-17:0/a-17:0) => Cytidine monophosphate + CL(i-13:0/i-20:0/a-17:0/a-17:0); catalyst: Cardiolipin synthase (CRLS1)

Linked pathways:
Glycolysis via Dihydroxyacetone phosphate

References:
PMID 16678169, PMID 21173190, PMID 22409430, PMID 18238778, PMID 16460752, PMID 24549054, PMID 7772607, PMID 14702039, PMID 17974005